One subsystem of AGORA 1.03 Acinetobacter haemolyticus NIPH 261, a genome-scale metabolic model of Acinetobacter haemolyticus NIPH 261: 24 reactions and 26 genes.

1. alcohol dehydrogenase (ethanol), EC 1.1.1.1, 1.1.1.71
   ethanol + NAD+ <=> acetaldehyde + H+ + NADH  (cytosol)
   Genes: (g.31235.CDS.2678 or g.31235.CDS.41 or g.31235.CDS.1521 or g.31235.CDS.2363) or (g.31235.CDS.2678 or g.31235.CDS.2363 or g.31235.CDS.1521 or g.31235.CDS.41)

2. Aldehyde Dehydrogenase (Acetaldehyde, NAD), EC 1.2.1.3, 1.2.1.5
   acetaldehyde + H2O + NAD+ => acetate + 2 H+ + NADH  (cytosol)
   Genes: g.31235.CDS.2004 or g.31235.CDS.1369 or g.31235.CDS.591

3. Acetyl Coenzyme A Synthetase, EC 6.2.1.1
   acetate + ATP + CoA => Acetyl-CoA + AMP + Diphosphate  (cytosol)
   Genes: 1217986.3.peg.2849

4. pyruvate dehydrogenase (dihydrolipoamide) reversible, EC 2.3.1.12, 2.3.1.168
   S-Acetyldihydrolipoamide + CoA <=> Acetyl-CoA + dihydrolipoamide  (cytosol)
   Genes: g.31235.CDS.117

5. pyruvate dehydrogenase (dihydrolipoamide dehydrogenase)
   dihydrolipoamide + NAD+ => H+ + lipoamide + NADH  (cytosol)
   Genes: g.31235.CDS.1294

6. pyruvate dehydrogenase (lipoamide), EC 1.2.4.1
   H+ + lipoamide + pyruvate => S-Acetyldihydrolipoamide + CO2  (cytosol)

7. Enolase, EC 4.2.1.11
   D-Glycerate 2-phosphate <=> H2O + Phosphoenolpyruvate  (cytosol)
   Genes: 1217986.3.peg.1892

8. Pyruvate Kinase, EC 2.7.1.40
   ADP + H+ + Phosphoenolpyruvate => ATP + pyruvate  (cytosol)

9. phosphoenolpyruvate synthase, EC 2.7.9.2
   ATP + H2O + pyruvate => AMP + 2 H+ + Phosphoenolpyruvate + phosphate  (cytosol)
   Genes: g.31235.CDS.2304

10. fructose-1-phosphate kinase, EC 2.7.1.56
   ATP + D-Fructose 1-phosphate => ADP + D-Fructose 1,6-bisphosphate + H+  (cytosol)
   Genes: 1217986.3.peg.1275

11. Fructose-Bisphosphate Aldolase, EC 4.1.2.13
   D-Fructose 1,6-bisphosphate <=> Dihydroxyacetone phosphate + Glyceraldehyde 3-phosphate  (cytosol)
   Genes: 1217986.3.peg.1793

12. Triose-Phosphate Isomerase, EC 5.3.1.1
   Dihydroxyacetone phosphate <=> Glyceraldehyde 3-phosphate  (cytosol)
   Genes: 1217986.3.peg.132

13. Glyceraldehyde-3-Phosphate Dehydrogenase, EC 1.2.1.12, 1.2.1.59
   Glyceraldehyde 3-phosphate + NAD+ + phosphate <=> 3-Phospho-D-glyceroyl phosphate + H+ + NADH  (cytosol)
   Genes: 1217986.3.peg.2433

14. Diphosphoglyceromutase, EC 5.4.2.4
   3-Phospho-D-glyceroyl phosphate <=> 2,3-bisphosphonato-D-glycerate(5-) + H+  (cytosol)
   Genes: g.31235.CDS.3356 or g.31235.CDS.2705

15. D-Glyceraldehyde-3-phosphate:NADP+ oxidoreductase(phosphorylating)
   Glyceraldehyde 3-phosphate + NADP+ + phosphate <=> 3-Phospho-D-glyceroyl phosphate + H+ + NADPH  (cytosol)
   Genes: 1217986.3.peg.1325

16. Phosphoglycerate Kinase, EC 2.7.2.3
   3-Phospho-D-glycerate + ATP <=> 3-Phospho-D-glyceroyl phosphate + ADP  (cytosol)
   Genes: 1217986.3.peg.1666

17. Fructose-Bisphosphatase, EC 3.1.3.11
   D-Fructose 1,6-bisphosphate + H2O => D-Fructose 6-phosphate + phosphate  (cytosol)
   Genes: 1217986.3.peg.1257

18. beta-D-Glucose 6-phosphate ketol-isomerase, EC 5.3.1.9
   beta-D-glucose 6-phosphate <=> D-Fructose 6-phosphate  (cytosol)
   Genes: g.31235.CDS.3390

19. Glucose-6-Phosphate Isomerase, EC 5.3.1.9
   D-Glucose 6-phosphate <=> D-Fructose 6-phosphate  (cytosol)
   Genes: 1217986.3.peg.3348

20. Phosphoenolpyruvate Carboxykinase (GTP)
   GTP + Oxaloacetate => CO2 + GDP + Phosphoenolpyruvate  (cytosol)
   Genes: 1217986.3.peg.2629

21. Phosphofructokinase, EC 2.7.1.11, 2.7.1.144, 2.7.1.56
   ATP + D-Tagatose 6-phosphate => ADP + H+ + D-Tagatose 1,6-biphosphate  (cytosol)
   Genes: unknown gene and g.31235.CDS.1064

22. Phosphoglycerate Mutase, EC 5.4.2.1, 5.4.2.11, 5.4.2.12
   D-Glycerate 2-phosphate <=> 3-Phospho-D-glycerate  (cytosol)
   Genes: 1217986.3.peg.43

23. Phosphoglucomutase, EC 5.4.2.2, 5.4.2.5, 5.4.2.8
   D-Glucose 1-phosphate <=> D-Glucose 6-phosphate  (cytosol)
   Genes: unknown gene

24. alpha-D-Glucose 6-phosphate ketol-isomerase, EC 5.1.3.15, 5.3.1.9
   D-Glucose 6-phosphate <=> beta-D-glucose 6-phosphate  (cytosol)
   Genes: g.31235.CDS.3390

Genes: 1217986.3.peg.2849, g.31235.CDS.2678, g.31235.CDS.41, g.31235.CDS.1521, g.31235.CDS.2363, g.31235.CDS.2004, g.31235.CDS.1369, g.31235.CDS.591, g.31235.CDS.3356, g.31235.CDS.2705, 1217986.3.peg.1892, 1217986.3.peg.1793, 1217986.3.peg.1257, 1217986.3.peg.1275, g.31235.CDS.3390, 1217986.3.peg.2433, 1217986.3.peg.1325, g.31235.CDS.117, g.31235.CDS.1294, 1217986.3.peg.2629, g.31235.CDS.1064, 1217986.3.peg.3348, 1217986.3.peg.1666, 1217986.3.peg.43, g.31235.CDS.2304, 1217986.3.peg.132

Subsystem: Glycolysis/gluconeogenesis